De Novo Triacylglycerol Biosynthesis TG(16:1(9Z)/20:1(11Z)/18:1(9Z)) (PW172492)

Organism: Rattus norvegicus
Category: Metabolic
Propagated by homology from PW022244

Summary:
A triglyceride (TG, triacylglycerol, TAG, or triacylglyceride) is an ester derived from glycerol and three fatty acids. Triglycerides are the main constituents of body fat in humans and other animals, as well as vegetable fat. They are also present in the blood to enable the bidirectional transference of adipose fat and blood glucose from the liver, and are a major component of human skin oils. (Wikipedia) De novo biosynthesis of triglycerides is also known as the phosphatidic acid pathway, and it is mainly associated with the liver and adipose tissue. All membrane-localized enzymes are coloured dark green in the image. First, dihydroxyacetone phosphate (or glycerone phosphate) from glycolysis is used by the cytosolic enzyme glycerol-3-phosphate dehydrogenase [NAD(+)] to synthesize sn-glycerol 3-phosphate. Second, the mitochondrial outer membrane enzyme glycerol-3-phosphate acyltransferase esterifies an acyl-group to the sn-1 position of sn-glycerol 3-phosphate to form 1-acyl-sn-glycerol 3-phosphate (lysophosphatidic acid or LPA). The next three steps are localized to the endoplasmic reticulum membrane. The enzyme 1-acyl-sn-glycerol-3-phosphate acyltransferase converts LPA into phosphatidic acid (1,2-diacyl-sn-glycerol 3-phosphate) by esterifying an acyl-group to the sn-2 position of the glycerol backbone. Next, magnesium-dependent phosphatidate phosphatase catalyzes the conversion of phosphatidic acid into diacylglycerol. Last, the enzyme diacylglycerol O-acyltransferase synthesizes triacylglycerol from diacylglycerol and a fatty acyl-CoA.

Reactions among these elements:
1. Dihydroxyacetone phosphate + NADH => Glycerol 3-phosphate + NAD; enzyme: Glycerol-3-phosphate dehydrogenase [NAD(+)], cytoplasmic
2. Palmitoleyl-CoA + Glycerol 3-phosphate => Coenzyme A + LysoPA(16:1(9Z)/0:0); enzyme: Glycerol-3-phosphate acyltransferase (Gpat2), glycerol-3-phosphate acyltransferase
3. LysoPA(16:1(9Z)/0:0) + Gondoyl-CoA => Coenzyme A + PA(16:1(9Z)/20:1(11Z)); enzyme: 1-Acyl-sn-glycerol-3-phosphate acyltransferase
4. PA(16:1(9Z)/20:1(11Z)) + Water => DG(16:1(9Z)/20:1(11Z)/0:0) + Phosphate; enzyme: Phosphatidate phosphatase
5. DG(16:1(9Z)/20:1(11Z)/0:0) + Oleoyl-CoA => TG(16:1(9Z)/20:1(11Z)/18:1(9Z)) + Coenzyme A; enzyme: Diacylglycerol O-acyltransferase

Proteins:
Glycerol-3-phosphate dehydrogenase [NAD(+)], cytoplasmic (Gpd1, Q5I0F4)

Metabolites:
Coenzyme A; DG(16:1(9Z)/20:1(11Z)/0:0); Dihydroxyacetone phosphate; Glycerol 3-phosphate; Gondoyl-CoA; Hydrogen Ion; LysoPA(16:1(9Z)/0:0); NAD; NADH; Oleoyl-CoA; PA(16:1(9Z)/20:1(11Z)); Palmitoleyl-CoA; Phosphate; TG(16:1(9Z)/20:1(11Z)/18:1(9Z)); Water